Lactobacillus delbrueckii subsp. sunkii strain JCM 17838 (Tjmoutinho/Lactobacillus): Streptomycin biosynthesis
Organism: Lactobacillus delbrueckii subsp. allosunkii
6 reactions and 7 genes.
The model file names no subsystems; reactions are grouped by the subsystem or pathway that their identifiers have in BiGG, VMH, KEGG or MetaCyc, so a group may be only a fragment of its pathway.

1. dTTP:alpha-D-glucose-1-phosphate thymidylyltransferase, EC 2.7.7.24
   Glucose-1-phosphate + TTP ⇌ PPi + dTDPglucose  (cytosol)
   Genes: 1050107_._4_._peg_._1707

2. dTDPglucose 4,6-hydro-lyase, EC 4.2.1.46
   dTDPglucose → H2O + dTDP-4-oxo-6-deoxy-D-glucose  (cytosol)
   Genes: 1050107_._4_._peg_._1708

3. dTDP-4-dehydro-6-deoxy-D-glucose 3,5-epimerase, EC 5.1.3.13
   dTDP-4-oxo-6-deoxy-D-glucose ⇌ dTDP-4-oxo-L-rhamnose  (cytosol)
   Genes: 1050107_._4_._peg_._1706

4. dTDP-6-deoxy-L-mannose:NADP+ 4-oxidoreductase, EC 1.1.1.133
   NADP + dTDP-rhamnose ⇌ NADPH + H+ + dTDP-4-oxo-L-rhamnose  (cytosol)
   Genes: 1050107_._4_._peg_._1705 or 1050107_._4_._peg_._1705

5. ATP:streptomycin 6-phosphotransferase, EC 2.7.1.72
   ATP + Streptomycin ⇌ ADP + Streptomycin 6-phosphate  (cytosol)
   Genes: 1050107_._4_._peg_._1917 or 1050107_._4_._peg_._1918

6. ATP:D-glucose 6-phosphotransferase, EC 2.7.1.1, 2.7.1.2
   ATP + D-Glucose ⇌ ADP + H+ + D-glucose-6-phosphate  (cytosol)
   Genes: 1050107_._4_._peg_._114

Genes: 1050107_._4_._peg_._1706, 1050107_._4_._peg_._1708, 1050107_._4_._peg_._1707, 1050107_._4_._peg_._1917, 1050107_._4_._peg_._1918, 1050107_._4_._peg_._114, 1050107_._4_._peg_._1705